Organism: Homo sapiens
Category: Metabolic

## Description
A triglyceride (TG, triacylglycerol, TAG, or triacylglyceride) is an ester derived from glycerol and three fatty acids. Triglycerides are the main constituents of body fat in humans and other animals, as well as vegetable fat. They are also present in the blood to enable the bidirectional transference of adipose fat and blood glucose from the liver, and are a major component of human skin oils. (Wikipedia) De novo biosynthesis of triglycerides is also known as the phosphatidic acid pathway, and it is mainly associated with the liver and adipose tissue. All membrane-localized enzymes are coloured dark green in the image. First, dihydroxyacetone phosphate (or glycerone phosphate) from glycolysis is used by the cytosolic enzyme glycerol-3-phosphate dehydrogenase [NAD(+)] to synthesize sn-glycerol 3-phosphate. Second, the mitochondrial outer membrane enzyme glycerol-3-phosphate acyltransferase esterifies an acyl-group to the sn-1 position of sn-glycerol 3-phosphate to form 1-acyl-sn-glycerol 3-phosphate (lysophosphatidic acid or LPA). The next three steps are localized to the endoplasmic reticulum membrane. The enzyme 1-acyl-sn-glycerol-3-phosphate acyltransferase converts LPA into phosphatidic acid (1,2-diacyl-sn-glycerol 3-phosphate) by esterifying an acyl-group to the sn-2 position of the glycerol backbone. Next, magnesium-dependent phosphatidate phosphatase catalyzes the conversion of phosphatidic acid into diacylglycerol. Last, the enzyme diacylglycerol O-acyltransferase synthesizes triacylglycerol from diacylglycerol and a fatty acyl-CoA.

## Proteins
Glycerol-3-phosphate acyltransferase 1, mitochondrial (GPAM, Q9HCL2); Glycerol-3-phosphate dehydrogenase [NAD(+)], cytoplasmic (GPD1, P21695); 1-acyl-sn-glycerol-3-phosphate acyltransferase alpha (AGPAT1, Q99943); Diacylglycerol O-acyltransferase 1 (DGAT1, O75907); Phosphatidate phosphatase LPIN1 (LPIN1, Q14693)

## Metabolites
Coenzyme A; DG(22:0/14:0/0:0); Dihydroxyacetone phosphate; Docosanoyl-CoA; Glycerol 3-phosphate; Hydrogen Ion; LPA(22:0/0:0); NAD; NADH; PA(22:0/14:0); Phosphate; TG(22:0/14:0/18:3(6Z,9Z,12Z)); Tetradecanoyl-CoA; Water; gamma-Linolenoyl-CoA

## Reactions
1. NADH + Dihydroxyacetone phosphate + Hydrogen Ion => NAD + Glycerol 3-phosphate; catalyst: Glycerol-3-phosphate dehydrogenase [NAD(+)], cytoplasmic (GPD1)
2. Docosanoyl-CoA + Glycerol 3-phosphate => Coenzyme A + LPA(22:0/0:0); catalyst: Glycerol-3-phosphate acyltransferase 1, mitochondrial (GPAM)
3. Tetradecanoyl-CoA + LPA(22:0/0:0) => Coenzyme A + PA(22:0/14:0); catalyst: 1-acyl-sn-glycerol-3-phosphate acyltransferase alpha (AGPAT1)
4. Water + PA(22:0/14:0) => DG(22:0/14:0/0:0) + Phosphate; catalyst: Phosphatidate phosphatase LPIN1 (LPIN1)
5. gamma-Linolenoyl-CoA + DG(22:0/14:0/0:0) => Coenzyme A + TG(22:0/14:0/18:3(6Z,9Z,12Z)); catalyst: Diacylglycerol O-acyltransferase 1 (DGAT1)

## Linked pathways
Glycolysis via Dihydroxyacetone phosphate

## References
PMID 18238778, PMID 21873652, PMID 16214399, PMID 8944226, PMID 24549054, PMID 7772607, PMID 14702039, PMID 17974005

Pathway: De Novo Triacylglycerol Biosynthesis TG(22:0/14:0/18:3(6Z,9Z,12Z)) (SMP0019489, PW020364)